A KEGG organism pathway
Organism: Pseudomonas mosselii (Prokaryotes > Bacteria > other Gammaproteobacteria > Pseudomonas)
Projected from a reference pathway through KEGG orthologs, so not all of it need apply to this organism.
Only part of this genome's gene assignments is listed here. (part 5 of 6)

## Further reactions
  (3R)-3-Hydroxyoctadecanoyl-[acyl-carrier protein] <=> (2E)-Octadecenoyl-[acp]. (3R)-3-Hydroxyoctadecanoyl-[acyl-carrier protein] <=> (2E)-Octadecenoyl-[acp] + H2O (R07764, EC 2.3.1.-, 4.2.1.-). Catalysed by 3-hydroxyacyl-[acyl-carrier-protein] dehydratase: fabZ.
  Retinol <=> Retinal. Retinol + NAD+ <=> Retinal + NADH + H+ (R02124, EC 1.1.1.1). Catalysed by S-(hydroxymethyl)glutathione dehydrogenase / alcohol dehydrogenase: CLJ08_18820.
  Acyl-carrier protein <=> Pantetheine 4'-phosphate. Acyl-carrier protein + H2O <=> Pantetheine 4'-phosphate + Apo-[acyl-carrier protein] (R01623, EC 3.1.4.14). Catalysed by acyl carrier protein phosphodiesterase: CLJ08_07750.
  Acetoacetyl-CoA <=> Acetoacetate. Succinyl-CoA + Acetoacetate <=> Succinate + Acetoacetyl-CoA (R00410, EC 2.8.3.5). Catalysed by 3-oxoacid CoA-transferase subunit B: CLJ08_24620.
  Acetoacetyl-CoA <=> Acetoacetate. ATP + Acetoacetate + CoA <=> AMP + Diphosphate + Acetoacetyl-CoA (R01357, EC 6.2.1.16). Catalysed by acetoacetyl-CoA synthetase: CLJ08_24995.
  Acetoacetyl-CoA <=> (S)-3-Hydroxybutanoyl-CoA. (S)-3-Hydroxybutanoyl-CoA + NADP+ <=> Acetoacetyl-CoA + NADPH + H+ (R01976, EC 1.1.1.157). Catalysed by 3-hydroxybutyryl-CoA dehydrogenase: CLJ08_23820, paaC.
  (S)-3-Hydroxybutanoyl-CoA <=> (R)-3-Hydroxybutanoyl-CoA (R03276, EC 5.1.2.3). Catalysed by 3-hydroxyacyl-CoA dehydrogenase / enoyl-CoA hydratase / 3-hydroxybutyryl-CoA epimerase / enoyl-CoA isomerase: fadB.
  Propanoyl-CoA <=> 2-Methylacetoacetyl-CoA. Propanoyl-CoA + Acetyl-CoA <=> CoA + 2-Methylacetoacetyl-CoA (R00927, EC 2.3.1.16). Catalysed by acetyl-CoA acyltransferase: fadA.
  Fumarate <=> L-Aspartate. L-Aspartate <=> Fumarate + Ammonia (R00490, EC 4.3.1.1). Catalysed by aspartate ammonia-lyase: aspA (CLJ08_13255).
  L-Glutamate <=> L-Glutamine. L-Glutamine + H2O <=> L-Glutamate + Ammonia (R00256, EC 6.3.5.5). Catalysed by carbamoyl-phosphate synthase large subunit: carB.
  2-Oxoglutaramate <=> 2-Oxoglutarate. 2-Oxoglutaramate + H2O <=> 2-Oxoglutarate + Ammonia (R00269, EC 3.5.1.3). Catalysed by omega-amidase: CLJ08_08215.
  L-Glutamate <=> D-Glutamate (R00260, EC 5.1.1.3). Catalysed by glutamate racemase: CLJ08_08755.
  2-Oxoglutarate <=> L-Glutamate. 2 L-Glutamate + NADP+ <=> L-Glutamine + 2-Oxoglutarate + NADPH + H+ (R00114, EC 1.4.1.13). Catalysed by glutamate synthase (NADPH) large chain: CLJ08_14575.
  L-Glutamate <=> (S)-1-Pyrroline-5-carboxylate. (S)-1-Pyrroline-5-carboxylate + NAD+ + 2 H2O <=> L-Glutamate + NADH + H+ (R00707, EC 1.2.1.88). Catalysed by RHH-type transcriptional regulator, proline utilization regulon repressor / proline dehydrogenase / delta 1-pyrroline-5-carboxylate dehydrogenase: putA.
  2-Oxoglutarate <=> L-Glutamate. L-Glutamate + NAD+ + H2O <=> 2-Oxoglutarate + Ammonia + NADH + H+ (R00243, EC 1.4.1.2). Catalysed by glutamate dehydrogenase: CLJ08_21360.
  Glyoxylate <=> 2-Hydroxy-3-oxopropanoate. 2 Glyoxylate <=> 2-Hydroxy-3-oxopropanoate + CO2 (R00013, EC 4.1.1.47). Catalysed by tartronate-semialdehyde synthase: gcl (CLJ08_20815).
  L-erythro-4-Hydroxyglutamate <=> L-1-Pyrroline-3-hydroxy-5-carboxylate. L-1-Pyrroline-3-hydroxy-5-carboxylate + NAD+ + 2 H2O <=> L-erythro-4-Hydroxyglutamate + NADH + H+ (R04444, EC 1.2.1.88). Catalysed by RHH-type transcriptional regulator, proline utilization regulon repressor / proline dehydrogenase / delta 1-pyrroline-5-carboxylate dehydrogenase: putA.
  L-erythro-4-Hydroxyglutamate <=> L-1-Pyrroline-3-hydroxy-5-carboxylate. L-1-Pyrroline-3-hydroxy-5-carboxylate + NADP+ + 2 H2O <=> L-erythro-4-Hydroxyglutamate + NADPH + H+ (R04445, EC 1.2.1.88). Catalysed by RHH-type transcriptional regulator, proline utilization regulon repressor / proline dehydrogenase / delta 1-pyrroline-5-carboxylate dehydrogenase: putA.
  L-erythro-4-Hydroxyglutamate <=> L-4-Hydroxyglutamate semialdehyde. L-erythro-4-Hydroxyglutamate + NADH + H+ <=> L-4-Hydroxyglutamate semialdehyde + NAD+ + H2O (R05051, EC 1.2.1.88). Catalysed by RHH-type transcriptional regulator, proline utilization regulon repressor / proline dehydrogenase / delta 1-pyrroline-5-carboxylate dehydrogenase: putA.
  Glyoxylate <=> Glycolate. Glycolate + Acceptor <=> Glyoxylate + Reduced acceptor (R00476, EC 1.1.99.14). Catalysed by glycolate dehydrogenase FAD-linked subunit: CLJ08_01390; glycolate dehydrogenase iron-sulfur subunit: CLJ08_01400.
  Hydroxypyruvate <=> 2-Hydroxy-3-oxopropanoate (R01394, EC 5.3.1.22). Catalysed by hydroxypyruvate isomerase: hyi (CLJ08_20810).
  Ammonia <=> Carbamoyl phosphate. ATP + Ammonia + HCO3- <=> ADP + Carbamoyl phosphate + H2O (R00150, EC 2.7.2.2). Catalysed by carbamate kinase: arcC (CLJ08_18015).
  Pyruvate <=> (S)-Lactate. (S)-Lactate + 2 Ferricytochrome c <=> Pyruvate + 2 Ferrocytochrome c + 2 H+ (R00196, EC 1.1.2.3). Catalysed by L-lactate dehydrogenase (cytochrome): lldD (CLJ08_09645).
  Acetate <=> Acetyl adenylate. ATP + Acetate <=> Diphosphate + Acetyl adenylate (R00316, EC 6.2.1.1). Catalysed by acetyl-CoA synthetase: acs.
  Acetyl adenylate <=> Acetyl-CoA. Acetyl adenylate + CoA <=> AMP + Acetyl-CoA (R00236, EC 6.2.1.1). Catalysed by acetyl-CoA synthetase: acs.
  Acetaldehyde <=> Acetate. Acetaldehyde + NADP+ + H2O <=> Acetate + NADPH + H+ (R00711, EC 1.2.1.-). Catalysed by aldehyde dehydrogenase: CLJ08_15810.
  (R)-Lactate <=> Methylglyoxal. (R)-Lactate <=> Methylglyoxal + H2O (R09796, EC 4.2.1.130). Catalysed by D-lactate dehydratase / protein deglycase: CLJ08_01895.
  Pyruvate <=> Acetyl-CoA. Pyruvate + CoA + NAD+ <=> Acetyl-CoA + CO2 + NADH + H+ (R00209, EC 1.2.1.104). Catalysed by pyruvate dehydrogenase E1 component: aceE (CLJ08_14640); dihydrolipoyl dehydrogenase: lpdA; pyruvate dehydrogenase E2 component (dihydrolipoyllysine-residue acetyltransferase): aceF (CLJ08_14635).
  Pyruvate <=> L-Cysteine. L-Cysteine + H2O <=> Hydrogen sulfide + Pyruvate + Ammonia (R00782, EC 4.4.1.13). Catalysed by cysteine-S-conjugate beta-lyase: CLJ08_24175.
  L-Cystine <=> Thiocysteine. L-Cystine + H2O <=> Pyruvate + Ammonia + Thiocysteine (R02408, EC 4.4.1.13). Catalysed by cysteine-S-conjugate beta-lyase: CLJ08_24175.
  D-Alanine <=> D-Alanyl-D-alanine. ATP + 2 D-Alanine <=> ADP + Orthophosphate + D-Alanyl-D-alanine (R01150, EC 6.3.2.4). Catalysed by D-alanine-D-alanine ligase: CLJ08_17755.
  Pyruvate <=> Mercaptopyruvate. Mercaptopyruvate + Thioredoxin <=> Hydrogen sulfide + Pyruvate + Thioredoxin disulfide (R03105, EC 2.8.1.2). Catalysed by thiosulfate/3-mercaptopyruvate sulfurtransferase: CLJ08_10105.
  Phosphoenolpyruvate <=> Pyruvate. Nucleoside triphosphate + Pyruvate <=> NDP + Phosphoenolpyruvate (R02320, EC 2.7.1.40). Catalysed by pyruvate kinase: pyk.
  Glyoxylate <=> Glycolate. Glycolate + NAD+ <=> Glyoxylate + NADH + H+ (R00717, EC 1.1.1.29). Catalysed by glycerate dehydrogenase: CLJ08_08620.
  2-Oxoglutarate <=> Succinyl-CoA. 2-Oxoglutarate + CoA + NAD+ <=> Succinyl-CoA + CO2 + NADH + H+ (R08549, EC 1.2.1.105). Catalysed by 2-oxoglutarate dehydrogenase E1 component: CLJ08_04385; dihydrolipoyl dehydrogenase: lpdA; 2-oxoglutarate dehydrogenase E2 component (dihydrolipoamide succinyltransferase): CLJ08_04380.
  Succinate semialdehyde <=> 2,4-Dihydroxyhept-2-enedioate. Succinate semialdehyde + Pyruvate <=> 2,4-Dihydroxyhept-2-enedioate (R01647, EC 4.1.2.52). Catalysed by 4-hydroxy-2-oxoheptanedioate aldolase: hpaI (CLJ08_25195).
  2-Methylpropanoyl-CoA <=> 2-Methylprop-2-enoyl-CoA. 2-Methylpropanoyl-CoA + Acceptor <=> 2-Methylprop-2-enoyl-CoA + Reduced acceptor (R02661, EC 1.3.8.1, 1.3.8.7). Catalysed by butyryl-CoA dehydrogenase: CLJ08_03960; acyl-CoA dehydrogenase: CLJ08_20715, CLJ08_23195.
  2-Methylprop-2-enoyl-CoA <=> (S)-3-Hydroxyisobutyryl-CoA. 2-Methylprop-2-enoyl-CoA + H2O <=> (S)-3-Hydroxyisobutyryl-CoA (R04224, EC 4.2.1.17). Catalysed by enoyl-CoA hydratase: CLJ08_03955, CLJ08_25480; 3-hydroxyacyl-CoA dehydrogenase / enoyl-CoA hydratase / 3-hydroxybutyryl-CoA epimerase / enoyl-CoA isomerase: fadB.
  (S)-3-Hydroxyisobutyrate <=> (S)-Methylmalonate semialdehyde. (S)-3-Hydroxyisobutyrate + NAD+ <=> (S)-Methylmalonate semialdehyde + NADH + H+ (R05066, EC 1.1.1.31). Catalysed by 3-hydroxyisobutyrate dehydrogenase: mmsB (CLJ08_16295).
  (S)-Methylmalonate semialdehyde <=> Propanoyl-CoA. (S)-Methylmalonate semialdehyde + CoA + NAD+ <=> Propanoyl-CoA + CO2 + NADH + H+ (R00935, EC 1.2.1.27). Catalysed by malonate-semialdehyde dehydrogenase (acetylating) / methylmalonate-semialdehyde dehydrogenase: mmsA.
  Phenylpyruvate <=> 2-Hydroxyphenylacetate. Phenylpyruvate + Oxygen <=> 2-Hydroxyphenylacetate + CO2 (R01372, EC 1.13.11.27). Catalysed by 4-hydroxyphenylpyruvate dioxygenase: hppD.
  2-Phenylacetamide <=> Phenylacetic acid. 2-Phenylacetamide + H2O <=> Phenylacetic acid + Ammonia (R02540, EC 3.5.1.4). Catalysed by amidase: CLJ08_23570.
  L-Phenylalanine <=> 2-Phenylacetamide. L-Phenylalanine + Oxygen <=> 2-Phenylacetamide + CO2 (R00698, EC 1.11.1.21). Catalysed by catalase-peroxidase: katG (CLJ08_02025).
  L-Phenylalanine <=> L-Tyrosine. Tetrahydrobiopterin + L-Phenylalanine + Oxygen <=> Dihydrobiopterin + L-Tyrosine + H2O (R01795, EC 1.14.16.1). Catalysed by phenylalanine-4-hydroxylase: CLJ08_20090.
  4-Hydroxyphenylacetate <=> 3,4-Dihydroxyphenylacetate. 4-Hydroxyphenylacetate + Oxygen + NADH + H+ <=> 3,4-Dihydroxyphenylacetate + NAD+ + H2O (R02698, EC 1.14.14.9). Catalysed by 4-hydroxyphenylacetate 3-hydroxylase, reductase component: CLJ08_26060.
  Mandelonitrile <=> Prunasin. Prunasin + H2O <=> Mandelonitrile + D-Glucose (R02558, EC 3.2.1.21). Catalysed by beta-glucosidase: CLJ08_07445.
  Prunasin <=> Amygdalin. Prunasin + D-Glucose <=> Amygdalin + H2O (R02985, EC 3.2.1.21). Catalysed by beta-glucosidase: CLJ08_07445.
  Quercetin <=> Isoquercitrin. Isoquercitrin + H2O <=> Quercetin + beta-D-Glucose (R13065, EC 3.2.1.21). Catalysed by beta-glucosidase: CLJ08_07445.
  4-Coumaryl alcohol <=> p-Hydroxyphenyl lignin (R04007, EC 1.11.1.21). Catalysed by catalase-peroxidase: katG.
  Coniferyl alcohol <=> Guaiacyl lignin (R02596, EC 1.11.1.21). Catalysed by catalase-peroxidase: katG.
  Sinapyl alcohol <=> Syringyl lignin (R03919, EC 1.11.1.21). Catalysed by catalase-peroxidase: katG.
  Itaconate <=> Itaconyl-CoA. ATP + Itaconate + CoA <=> ADP + Orthophosphate + Itaconyl-CoA (R02404, EC 6.2.1.5). Catalysed by succinyl-CoA synthetase beta subunit: CLJ08_04370.
  GTP <=> Guanosine 3'-diphosphate 5'-triphosphate. ATP + GTP <=> AMP + Guanosine 3'-diphosphate 5'-triphosphate (R00429, EC 2.7.6.5). Catalysed by GTP pyrophosphokinase: CLJ08_06305.
  Guanosine 3'-diphosphate 5'-triphosphate <=> Guanosine 3',5'-bis(diphosphate). Guanosine 3'-diphosphate 5'-triphosphate + H2O <=> Guanosine 3',5'-bis(diphosphate) + Orthophosphate (R03409, EC 3.6.1.11, 3.6.1.40). Catalysed by exopolyphosphatase / guanosine-5'-triphosphate,3'-diphosphate pyrophosphatase: ppx (CLJ08_13870).
  GDP <=> GTP. GTP + Pyruvate <=> GDP + Phosphoenolpyruvate (R00430, EC 2.7.1.40). Catalysed by pyruvate kinase: pyk.
  Xanthosine 5'-phosphate <=> Xanthosine. Xanthosine 5'-phosphate + H2O <=> Xanthosine + Orthophosphate (R02719, EC 3.1.3.5). Catalysed by 5'/3'-nucleotidase: CLJ08_18840.
  Xanthosine <=> Xanthine. Xanthosine + Orthophosphate <=> Xanthine + alpha-D-Ribose 1-phosphate (R02297, EC 2.4.2.1). Catalysed by purine/pyrimidine-nucleoside phosphorylase: CLJ08_21070.
  dGTP <=> dGMP. dGTP + H2O <=> dGMP + Diphosphate (R01855, EC 3.6.1.-). Catalysed by XTP/dITP diphosphohydrolase: rdgB (CLJ08_14455).
  Deoxyguanosine <=> dGMP. dGMP + H2O <=> Deoxyguanosine + Orthophosphate (R01968, EC 3.1.3.5). Catalysed by 5'/3'-nucleotidase: CLJ08_18840.
  Dihydrofolate <=> Folate. Dihydrofolate + NAD+ <=> Folate + NADH + H+ (R02235, EC 1.5.1.3). Catalysed by dihydrofolate reductase: CLJ08_14300.
  Folate <=> Tetrahydrofolate. Tetrahydrofolate + 2 NAD+ <=> Folate + 2 NADH + 2 H+ (R00937, EC 1.5.1.3). Catalysed by dihydrofolate reductase: CLJ08_14300.
  Tetrahydrofolate <=> 10-Formyltetrahydrofolate. 10-Formyltetrahydrofolate + H2O <=> Formate + Tetrahydrofolate (R00944, EC 3.5.1.10). Catalysed by formyltetrahydrofolate deformylase: purU (CLJ08_07665), purU (CLJ08_10955).
  Tetrahydrofolate <=> 5,10-Methenyltetrahydrofolate. 5'-Phosphoribosylglycinamide + 5,10-Methenyltetrahydrofolate + H2O <=> 5'-Phosphoribosyl-N-formylglycinamide + Tetrahydrofolate (R04326, EC 2.1.2.2). Catalysed by phosphoribosylglycinamide formyltransferase 1: CLJ08_06280.
  Folate <=> Tetrahydrofolate. Tetrahydrofolate + 2 NADP+ <=> Folate + 2 NADPH + 2 H+ (R00940, EC 1.5.1.3). Catalysed by dihydrofolate reductase: CLJ08_14300.
  Dihydrofolate <=> Folate. Dihydrofolate + NADP+ <=> Folate + NADPH + H+ (R02236, EC 1.5.1.3). Catalysed by dihydrofolate reductase: CLJ08_14300.
  Thiosulfate <=> Sulfite. Thiosulfate + Cyanide ion <=> Sulfite + Thiocyanate (R01931, EC 2.8.1.1). Catalysed by thiosulfate/3-mercaptopyruvate sulfurtransferase: CLJ08_10105.
  AMP <=> Adenine. AMP + H2O <=> Adenine + D-Ribose 5-phosphate (R00182, EC 3.2.2.4). Catalysed by AMP nucleosidase: amn (CLJ08_16025).
  Adenosine <=> Adenine. Adenosine + Orthophosphate <=> Adenine + alpha-D-Ribose 1-phosphate (R01561, EC 2.4.2.1). Catalysed by purine/pyrimidine-nucleoside phosphorylase: CLJ08_21070.
  dATP <=> dADP. dATP + Pyruvate <=> dADP + Phosphoenolpyruvate (R01138, EC 2.7.1.40). Catalysed by pyruvate kinase: pyk.
  dAMP <=> Deoxyadenosine. dAMP + H2O <=> Deoxyadenosine + Orthophosphate (R02088, EC 3.1.3.5). Catalysed by 5'/3'-nucleotidase: CLJ08_18840.
  Methanesulfonic acid <=> Sulfite. Methanesulfonic acid + Reduced FMN + Oxygen <=> FMN + Sulfite + H2O + Formaldehyde (R10206, EC 1.14.14.34, 1.14.14.5). Catalysed by alkanesulfonate monooxygenase: ssuD (CLJ08_13965).
  L-Methionine <=> Methanethiol. L-Methionine + H2O <=> Methanethiol + Ammonia + 2-Oxobutanoate (R00654, EC 4.4.1.11). Catalysed by methionine-gamma-lyase: CLJ08_17580.
  Cob(I)yrinate a,c diamide <=> Adenosyl cobyrinate a,c diamide. Cob(I)yrinate a,c diamide + ATP <=> Adenosyl cobyrinate a,c diamide + Triphosphate (R05220, EC 2.5.1.17). Catalysed by cob(I)alamin adenosyltransferase: CLJ08_17810; cob(I)alamin adenosyltransferase: cobO.
  Hypoxanthine <=> Adenine. Adenine + H2O <=> Hypoxanthine + Ammonia (R01244, EC 3.5.4.2). Catalysed by adenine deaminase: CLJ08_16700.
  3-Methyl-2-oxobutanoic acid <=> L-Valine. L-Valine + Pyruvate <=> 3-Methyl-2-oxobutanoic acid + L-Alanine (R01215, EC 2.6.1.66). Catalysed by alanine-synthesizing transaminase: CLJ08_05085.
  3-Methyl-2-oxobutanoic acid <=> L-Valine. L-Valine + H2O + NAD+ <=> 3-Methyl-2-oxobutanoic acid + Ammonia + NADH + H+ (R01434, EC 1.4.1.9). Catalysed by leucine dehydrogenase: CLJ08_17200.
  (S)-3-Methyl-2-oxopentanoic acid <=> L-Isoleucine. L-Isoleucine + NAD+ + H2O <=> (S)-3-Methyl-2-oxopentanoic acid + Ammonia + NADH + H+ (R02196, EC 1.4.1.9). Catalysed by leucine dehydrogenase: CLJ08_17200.
  D-Fructose 1-phosphate <=> Glycerone phosphate. D-Fructose 1-phosphate <=> Glycerone phosphate + D-Glyceraldehyde (R02568, EC 4.1.2.13). Catalysed by fructose-bisphosphate aldolase, class II: fba.
  D-Fructose 1-phosphate <=> D-Fructose 1,6-bisphosphate. ATP + D-Fructose 1-phosphate <=> ADP + D-Fructose 1,6-bisphosphate (R13203, EC 2.7.1.56). Catalysed by 1-phosphofructokinase: pfkB (CLJ08_17290).
  D-Fructose <=> D-Fructose 1-phosphate. Protein N(pi)-phospho-L-histidine + D-Fructose <=> Protein histidine + D-Fructose 1-phosphate (R03232, EC 2.7.1.202). Catalysed by fructose PTS system EIIBC or EIIC component: CLJ08_17295.
  CMP <=> Cytidine. CMP + H2O <=> Cytidine + Orthophosphate (R00511, EC 3.1.3.5). Catalysed by 5'/3'-nucleotidase: CLJ08_18840.
  Uracil <=> Cytosine. Cytosine + H2O <=> Uracil + Ammonia (R00974, EC 3.5.4.1). Catalysed by cytosine/creatinine deaminase: CLJ08_04185.
  Cytidine <=> Cytosine. Cytidine + Orthophosphate <=> Cytosine + alpha-D-Ribose 1-phosphate (R02296, EC 2.4.2.2). Catalysed by purine/pyrimidine-nucleoside phosphorylase: CLJ08_21070.
  dUDP <=> dUMP. ATP + dUMP <=> ADP + dUDP (R02098, EC 2.7.4.9). Catalysed by dTMP kinase: CLJ08_04855.
  L-Serine <=> Dehydroalanine. L-Serine <=> Dehydroalanine + H2O (R00590, EC 4.3.1.17). Catalysed by L-serine/L-threonine ammonia-lyase: CLJ08_23560.
  L-Serine <=> 5,10-Methylenetetrahydromethanopterin. L-Serine + 5,6,7,8-Tetrahydromethanopterin <=> 5,10-Methylenetetrahydromethanopterin + Glycine + H2O (R09099, EC 2.1.2.1). Catalysed by glycine hydroxymethyltransferase: glyA.
  N-Acetyl-D-glucosamine <=> N-Acetyl-alpha-D-glucosamine 1-phosphate. N-Acetyl-D-glucosamine + ATP <=> N-Acetyl-alpha-D-glucosamine 1-phosphate + ADP (R08968, EC 2.7.1.162, 2.7.1.-). Catalysed by N-acetylmuramate 1-kinase: CLJ08_15025.
  Uroporphyrinogen I <=> Coproporphyrinogen I. Uroporphyrinogen I <=> Coproporphyrinogen I + 4 CO2 (R04972, EC 4.1.1.37). Catalysed by uroporphyrinogen decarboxylase: CLJ08_14585.
  Protoporphyrin <=> Magnesium protoporphyrin. ATP + Protoporphyrin + Magnesium cation + H2O <=> ADP + Orthophosphate + Magnesium protoporphyrin + 2 H+ (R03877, EC 6.6.1.1). Catalysed by magnesium chelatase subunit I: CLJ08_24440.
  Heme <=> Heme O. Heme + H2O + trans,trans-Farnesyl diphosphate <=> Heme O + Diphosphate (R07411, EC 2.5.1.141). Catalysed by heme o synthase: CLJ08_12390, CLJ08_17415.
  Heme O <=> Heme A. Heme O + H2O + 2 Acceptor <=> Heme A + 2 Reduced acceptor (R07412, EC 1.17.99.9). Catalysed by heme a synthase: CLJ08_12395.
  UMP <=> Uridine. UMP + H2O <=> Uridine + Orthophosphate (R00963, EC 3.1.3.5). Catalysed by 5'/3'-nucleotidase: CLJ08_18840.
  UMP <=> Uracil. UMP + Diphosphate <=> Uracil + 5-Phospho-alpha-D-ribose 1-diphosphate (R00966, EC 2.4.2.9). Catalysed by pyrimidine operon attenuation protein / uracil phosphoribosyltransferase: CLJ08_10555.
  Inositol 1-phosphate <=> myo-Inositol. Inositol 1-phosphate + H2O <=> myo-Inositol + Orthophosphate (R01185, EC 3.1.3.25). Catalysed by myo-inositol-1(or 4)-monophosphatase: CLJ08_08320.
  4-Hydroxybenzoate <=> 3,4-Dihydroxybenzoate. 4-Hydroxybenzoate + Oxygen + NADPH + H+ <=> 3,4-Dihydroxybenzoate + NADP+ + H2O (R01298, EC 1.14.13.2). Catalysed by p-hydroxybenzoate 3-monooxygenase: pobA (CLJ08_00240).
  2-Polyprenyl-6-methoxy-1,4-benzoquinone <=> 2-Polyprenyl-3-methyl-6-methoxy-1,4-benzoquinone. 2-Polyprenyl-6-methoxy-1,4-benzoquinone + S-Adenosyl-L-methionine <=> 2-Polyprenyl-3-methyl-6-methoxy-1,4-benzoquinone + S-Adenosyl-L-homocysteine (R08774). Catalysed by demethylmenaquinone methyltransferase / 2-methoxy-6-polyprenyl-1,4-benzoquinol methylase: CLJ08_10620.
  Links Ubiquinol and Ubiquinone. 2 Ubiquinol + Oxygen + 4 H+ <=> 2 Ubiquinone + 2 H2O + 4 H+ (R11325, EC 7.1.1.7). Catalysed by cytochrome bd ubiquinol oxidase subunit II: cydB (CLJ08_16410), cydB (CLJ08_22040).
  Links Ubiquinol and Ubiquinone. 2 Ubiquinol + Oxygen + 8 H+ <=> 2 Ubiquinone + 2 H2O + 8 H+ (R11335, EC 7.1.1.3). Catalysed by cytochrome o ubiquinol oxidase subunit II: cyoA (CLJ08_17395); cytochrome o ubiquinol oxidase subunit I: cyoB (CLJ08_17400).
  Carboxynorspermidine <=> Norspermidine. Carboxynorspermidine <=> Norspermidine + CO2 (R09082, EC 4.1.1.96). Catalysed by carboxynorspermidine decarboxylase: nspC (CLJ08_02035).
  meso-2,6-Diaminoheptanedioate <=> UDP-N-acetylmuramoyl-L-alanyl-gamma-D-glutamyl-meso-2,6-diaminopimelate. ATP + UDP-N-acetylmuramoyl-L-alanyl-D-glutamate + meso-2,6-Diaminoheptanedioate <=> ADP + Orthophosphate + UDP-N-acetylmuramoyl-L-alanyl-gamma-D-glutamyl-meso-2,6-diaminopimelate (R02788, EC 6.3.2.13). Catalysed by UDP-N-acetylmuramoyl-L-alanyl-D-glutamate--2,6-diaminopimelate ligase: CLJ08_17720.
  UDP-N-acetylmuramoyl-L-alanyl-D-glutamyl-6-carboxy-L-lysyl-D-alanyl-D-alanine <=> Undecaprenyl-diphospho-N-acetylmuramoyl-L-alanyl-D-glutamyl-meso-2,6-diaminopimeloyl-D-alanyl-D-alanine. UDP-N-acetylmuramoyl-L-alanyl-D-glutamyl-6-carboxy-L-lysyl-D-alanyl-D-alanine + di-trans,poly-cis-Undecaprenyl phosphate <=> UMP + Undecaprenyl-diphospho-N-acetylmuramoyl-L-alanyl-D-glutamyl-meso-2,6-diaminopimeloyl-D-alanyl-D-alanine (R05630, EC 2.7.8.13). Catalysed by phospho-N-acetylmuramoyl-pentapeptide-transferase: CLJ08_17730.
  Undecaprenyl-diphospho-N-acetylmuramoyl-L-alanyl-D-glutamyl-meso-2,6-diaminopimeloyl-D-alanyl-D-alanine <=> Undecaprenyl-diphospho-N-acetylmuramoyl-(N-acetylglucosamine)-L-alanyl-D-glutamyl-meso-2,6-diaminopimeloyl-D-alanyl-D-alanine. Undecaprenyl-diphospho-N-acetylmuramoyl-L-alanyl-D-glutamyl-meso-2,6-diaminopimeloyl-D-alanyl-D-alanine + UDP-N-acetyl-alpha-D-glucosamine <=> Undecaprenyl-diphospho-N-acetylmuramoyl-(N-acetylglucosamine)-L-alanyl-D-glutamyl-meso-2,6-diaminopimeloyl-D-alanyl-D-alanine + UDP (R05032, EC 2.4.1.227). Catalysed by UDP-N-acetylglucosamine--N-acetylmuramyl-(pentapeptide) pyrophosphoryl-undecaprenol N-acetylglucosamine transferase: murG (CLJ08_17745).
  Cellobiose <=> D-Glucose. Cellobiose + H2O <=> 2 D-Glucose (R00306, EC 3.2.1.21). Catalysed by beta-glucosidase: CLJ08_07445.
  Cellodextrin <=> Cellobiose. Cellodextrin + (n-2) H2O <=> (n-2) D-Glucose + Cellobiose (R02887, EC 3.2.1.21). Catalysed by beta-glucosidase: CLJ08_07445.
  beta-D-Glucoside <=> D-Glucose. beta-D-Glucoside + H2O <=> D-Glucose + ROH (R03527, EC 3.2.1.21). Catalysed by beta-glucosidase: CLJ08_07445.
  L-Tryptophan <=> (Indol-3-yl)acetamide. L-Tryptophan + Oxygen <=> (Indol-3-yl)acetamide + CO2 + H2O (R00679, EC 1.13.12.3). Catalysed by tryptophan 2-monooxygenase: CLJ08_06530.
  (Indol-3-yl)acetamide <=> Indole-3-acetate. (Indol-3-yl)acetamide + H2O <=> Indole-3-acetate + Ammonia (R03096, EC 3.5.1.4). Catalysed by amidase: CLJ08_23570.
  4-Hydroxybenzoyl-CoA <=> 4-Hydroxybenzoate. 4-Hydroxybenzoyl-CoA + H2O <=> 4-Hydroxybenzoate + CoA (R01301, EC 3.1.2.23). Catalysed by 4-hydroxybenzoyl-CoA thioesterase: ybgC (CLJ08_19160).
  Phenylacetyl-CoA <=> Phenylacetic acid. Phenylacetyl-CoA + H2O <=> Phenylacetic acid + CoA (R09840, EC 3.1.2.-). Catalysed by acyl-CoA thioesterase: paaD (CLJ08_25465).
  3-Hydroxyanthranilate <=> Cinnavalininate. 2 3-Hydroxyanthranilate + 4 Oxygen <=> Cinnavalininate + 2 Superoxide + 2 Hydrogen peroxide + 2 H+ (R02670, EC 1.11.1.21). Catalysed by catalase-peroxidase: katG.
  Nicotinate D-ribonucleotide <=> Nicotinate. Nicotinate D-ribonucleotide + Diphosphate + ADP + Orthophosphate <=> Nicotinate + 5-Phospho-alpha-D-ribose 1-diphosphate + ATP + H2O + H+ (R01724, EC 6.3.4.21). Catalysed by nicotinate phosphoribosyltransferase: pncB (CLJ08_01370), pncB (CLJ08_09920).
  Nicotinate D-ribonucleotide <=> Deamino-NAD+. Deamino-NAD+ + H2O <=> AMP + Nicotinate D-ribonucleotide (R03004, EC 3.6.1.22). Catalysed by NAD+ diphosphatase: CLJ08_02955.
  Nicotinate D-ribonucleotide <=> Nicotinate D-ribonucleoside. Nicotinate D-ribonucleotide + H2O <=> Nicotinate D-ribonucleoside + Orthophosphate (R03346, EC 3.1.3.5). Catalysed by 5'/3'-nucleotidase: CLJ08_18840.
  NAD+ <=> NADP+. NADPH + NAD+ + H+ <=> NADP+ + NADH + H+ (R13176, EC 7.1.1.1). Catalysed by proton-translocating NAD(P)+ transhydrogenase subunit beta: CLJ08_13635.
  dGDP <=> dGTP. dGTP + Pyruvate <=> dGDP + Phosphoenolpyruvate (R01858, EC 2.7.1.40). Catalysed by pyruvate kinase: pyk.
  4-Methyl-2-oxopentanoate <=> L-Leucine. L-Leucine + H2O + NAD+ <=> 4-Methyl-2-oxopentanoate + Ammonia + NADH + H+ (R01088, EC 1.4.1.9). Catalysed by leucine dehydrogenase: CLJ08_17200.
  GDP-D-mannuronate <=> (beta-D-Mannuronate)n. GDP-D-mannuronate + (beta-D-Mannuronate)n <=> (beta-D-Mannuronate)n + GDP (R08692, EC 2.4.1.33). Catalysed by mannuronan synthase: CLJ08_08385.
  (beta-D-Mannuronate)n <=> (Alginate)n (R08693, EC 5.1.3.37). Catalysed by mannuronan 5-epimerase: CLJ08_08405, CLJ08_22875.
  L-Alanine <=> D-Alanine (R00401, EC 5.1.1.1). Catalysed by alanine racemase: alr (CLJ08_13595).
  Formate <=> CO2. Formate + NAD+ <=> H+ + CO2 + NADH (R00519, EC 1.17.1.9). Catalysed by formate dehydrogenase iron-sulfur subunit: CLJ08_22160.
  L-Citrulline <=> L-Arginine. L-Arginine + H2O <=> L-Citrulline + Ammonia (R00552, EC 3.5.3.6). Catalysed by arginine deiminase: arcA (CLJ08_18025).
  4-Guanidinobutanamide <=> 4-Guanidinobutanoate. 4-Guanidinobutanamide + H2O <=> 4-Guanidinobutanoate + Ammonia (R03180, EC 3.5.1.4). Catalysed by amidase: CLJ08_23570.
  4-Guanidinobutanoate <=> 4-Aminobutanoate. 4-Guanidinobutanoate + H2O <=> 4-Aminobutanoate + Urea (R01990, EC 3.5.3.7). Catalysed by guanidinobutyrase: speB (CLJ08_19870).
  Indole <=> L-Tryptophan. L-Serine + Indole <=> L-Tryptophan + H2O (R00674, EC 4.2.1.20). Catalysed by tryptophan synthase beta chain: trpB.
  Pyridoxal phosphate <=> Pyridoxamine phosphate. Pyridoxamine phosphate + H2O + Oxygen <=> Pyridoxal phosphate + Ammonia + Hydrogen peroxide (R00277, EC 1.4.3.5). Catalysed by pyridoxamine 5'-phosphate oxidase: pdxH.
  O-Phospho-L-serine <=> L-Cysteine. O-Phospho-L-serine + Hydrogen sulfide <=> L-Cysteine + Orthophosphate (R07274, EC 2.5.1.47). Catalysed by cysteine synthase: cysK.
  Tryptamine <=> Indole-3-acetaldehyde. Tryptamine + H2O + Oxygen <=> Indole-3-acetaldehyde + Ammonia + Hydrogen peroxide (R02173, EC 1.4.3.4). Catalysed by monoamine oxidase: CLJ08_25545.
  Thymine <=> Thymidine. Thymidine + Orthophosphate <=> Thymine + 2-Deoxy-D-ribose 1-phosphate (R01570, EC 2.4.2.2). Catalysed by purine/pyrimidine-nucleoside phosphorylase: CLJ08_21070.
  Thymidine <=> dTMP. dTMP + H2O <=> Thymidine + Orthophosphate (R01569, EC 3.1.3.5). Catalysed by 5'/3'-nucleotidase: CLJ08_18840.
  7,8-Diaminononanoate <=> 8-Amino-7-(carboxyamino)nonanoate. 7,8-Diaminononanoate + CO2 <=> 8-Amino-7-(carboxyamino)nonanoate (R12933, EC 6.3.3.3). Catalysed by dethiobiotin synthetase: bioD.
  3-Hydroxypimeloyl-CoA <=> 3-Oxopimeloyl-CoA. 3-Hydroxypimeloyl-CoA + NAD+ <=> 3-Oxopimeloyl-CoA + NADH + H+ (R05305, EC 1.1.1.35). Catalysed by 3-hydroxyacyl-CoA dehydrogenase / enoyl-CoA hydratase / 3-hydroxybutyryl-CoA epimerase / enoyl-CoA isomerase: fadB.
  3-Oxopimeloyl-CoA <=> Glutaryl-CoA. 3-Oxopimeloyl-CoA + CoA <=> Glutaryl-CoA + Acetyl-CoA (R05586, EC 2.3.1.16). Catalysed by acetyl-CoA acyltransferase: fadA.
  (S)-Ureidoglycolate <=> Urea. (S)-Ureidoglycolate <=> Glyoxylate + Urea (R00776, EC 4.3.2.3). Catalysed by ureidoglycolate lyase: CLJ08_20860.
  Urea <=> HCO3-. Urea + 2 H2O <=> HCO3- + 2 Ammonia (R13420, EC 3.5.1.5). Catalysed by urease subunit alpha: ureC (CLJ08_00820); urease subunit gamma: CLJ08_00830.
  HCO3- <=> CO2. HCO3- + H+ <=> CO2 + H2O (R10092, EC 4.2.1.1). Catalysed by carbonic anhydrase: CLJ08_04195.
  Starch <=> Dextrin. Starch <=> Dextrin + Maltose (R02112, EC 3.2.1.1). Catalysed by maltose alpha-D-glucosyltransferase / alpha-amylase: treS (CLJ08_03560).
  Maltodextrin <=> Maltose. Maltodextrin + H2O <=> Maltose (R11262, EC 3.2.1.1). Catalysed by maltose alpha-D-glucosyltransferase / alpha-amylase: treS.
  Maltose <=> alpha,alpha-Trehalose (R01557, EC 5.4.99.16). Catalysed by maltose alpha-D-glucosyltransferase / alpha-amylase: treS.
  Maltose <=> D-Glucose. Amylose + n D-Glucose <=> n Maltose (R05196, EC 2.4.1.25). Catalysed by 4-alpha-glucanotransferase: malQ.
  Tetrahydrobiopterin <=> 4a-Hydroxytetrahydrobiopterin. L-Phenylalanine + Tetrahydrobiopterin + Oxygen <=> L-Tyrosine + 4a-Hydroxytetrahydrobiopterin (R07211, EC 1.14.16.1). Catalysed by phenylalanine-4-hydroxylase: CLJ08_20090.
  4a-Hydroxytetrahydrobiopterin <=> Dihydrobiopterin. 4a-Hydroxytetrahydrobiopterin <=> Dihydrobiopterin + H2O (R04734, EC 4.2.1.96). Catalysed by 4a-hydroxytetrahydrobiopterin dehydratase: CLJ08_20085.
  Tetrahydrobiopterin <=> 7,8-Dihydrobiopterin. Tetrahydrobiopterin + NADP+ <=> 7,8-Dihydrobiopterin + NADPH + H+ (R11765, EC 1.5.1.3). Catalysed by dihydrofolate reductase: CLJ08_14300.
  Naringenin <=> Naringenin 7-O-beta-D-glucoside. Naringenin 7-O-beta-D-glucoside + H2O <=> Naringenin + beta-D-Glucose (R13081, EC 3.2.1.21). Catalysed by beta-glucosidase: CLJ08_07445.

Name of this pathway: Metabolic pathways - Pseudomonas mosselii
KEGG pathway pmol01100
